One subsystem of 65058.66 (emmamglass/Bacterial_Pathogens_GENRE_Database), a genome-scale metabolic model of Corynebacterium ulcerans: 4 reactions and 6 genes.
The model file names no subsystems; reactions are grouped by the subsystem or pathway that their identifiers have in BiGG, VMH, KEGG or MetaCyc, so a group may be only a fragment of its pathway.
Gene identifiers with a prefix, such as lagg:B0E33_10030, appear to be sequence matches in KEGG and can belong to other species.

1. Indole Acetamide Hydrolase, EC 3.5.1.4
   Indole-3-acetamide + H2O → Indoleacetate + NH3  (cytosol)
   Genes: lagg:B0E33_10030 or vei:Veis_0353 or cmd:B841_12100

2. 2-Oxoadipate Dehydrogenase Complex, EC 1.2.4.2, 1.8.1.4, 2.3.1.61
   NAD + CoA + 2-Oxoadipate ⇌ Glutaryl-CoA + NADH + CO2  (cytosol)
   Genes: cdi:DIP1002

3. 2-Aminomuconate Aminohydrolase, EC 3.5.99.5
   o-Aminomuconate + H2O → 4-Oxalocrotonate + NH3  (cytosol)
   Genes: sufl:FIL70_14010

4. Hydorogen-peroxide:hydrogen-peroxide oxidoreductase, EC 1.11.1.21, 1.11.1.6
   2 3-Hydroxyanthranilate + 4 O2 → 2 O2- + Cinnavalininate + 2 H2O2 + 2 H+  (cytosol)
   Genes: cul:CULC22_00223

Subsystem: Tryptophan metabolism